Pyruvate metabolism in an organism or community that the file does not name
Subsystem of C3M06 (sirno/niche_expansion_data), a genome-scale metabolic model of an organism or community that the file does not name. It holds 11 reactions and 17 genes.
The model file names no subsystems; reactions are grouped by the subsystem or pathway that their identifiers have in BiGG, VMH, KEGG or MetaCyc, so a group may be only a fragment of its pathway.

- Acetate + ATP <-> Acetyl phosphate + ADP in the cytosol. Acetate kinase (EC 2.7.2.15), encoded by SEED_fig_6666666_289278_peg_3668.
- Acetyl-CoA + Phosphate <-> Acetyl phosphate + CoA in the cytosol. Phosphotransacetylase (EC 2.3.1.8), encoded by SEED_fig_6666666_289278_peg_2512.
- Acetate + ATP + CoA -> Acetyl-CoA + AMP + Diphosphate in the cytosol. Acetyl-CoA synthetase (EC 6.2.1.1), encoded by SEED_fig_6666666_289278_peg_1970 or SEED_fig_6666666_289278_peg_3311 or SEED_fig_6666666_289278_peg_3515 or (SEED_fig_6666666_289278_peg_1861 and SEED_fig_6666666_289278_peg_3515).
- Acetate + Succinyl-CoA <-> Acetyl-CoA + Succinate in the cytosol. Succinyl-CoA:acetate CoA transferase (EC 2.8.3.18), encoded by SEED_fig_6666666_289278_peg_2180.
- Reduced glutathione + D-Lactaldehyde + NAD+ <-> H+ + (R)-S-Lactoylglutathione + NADH in the cytosol. D-Lactaldehyde NAD+ oxidoreductase (glutathione-formylating), encoded by SEED_fig_6666666_289278_peg_2287.
- ATP [cytosol] + H2O [cytosol] + Sodium [cytosol] -> ADP [cytosol] + H+ [cytosol] + Phosphate [cytosol] + Sodium [extracellular space]. Sodium transport out via ABC system (EC 3.6.3.15, 3.6.3.7), encoded by SEED_fig_6666666_289278_peg_4093.
- H+ + Oxaloacetate -> CO2 + Pyruvate in the cytosol. Oxaloacetate decarboxylase (EC 4.1.1.3), encoded by SEED_fig_6666666_289278_peg_1736.
- CoA + Pyruvate -> Acetyl-CoA + Formate in the cytosol. Pyruvate formate lyase (EC 2.3.1.54), encoded by SEED_fig_6666666_289278_peg_2092.
- CoA + H+ + Pyruvate + Flavodoxin (oxidized) - obsolete -> Acetyl-CoA + CO2 + Flavodoxin (reduced) - obsolete in the cytosol. Pyruvate flavodoxin oxidoreductase (EC 1.2.7.-, 1.2.7.1), encoded by (SEED_fig_6666666_289278_peg_1143 and SEED_fig_6666666_289278_peg_84) or (SEED_fig_6666666_289278_peg_710 and SEED_fig_6666666_289278_peg_84).
- Acetaldehyde + H+ + NADH -> Ethanol + NAD+ in the cytosol. Alcohol dehydrogenase  reverse rxn  acetaldehyde   ethanol (EC 1.1.1.71), encoded by SEED_fig_6666666_289278_peg_1593 or SEED_fig_6666666_289278_peg_3990.
- Ethanol + NAD+ <-> Acetaldehyde + H+ + NADH in the cytosol. Alcohol dehydrogenase (ethanol) (EC 1.1.1.71), encoded by SEED_fig_6666666_289278_peg_1593 or SEED_fig_6666666_289278_peg_2287 or SEED_fig_6666666_289278_peg_3990 or SEED_fig_6666666_289278_peg_972.

Genes: SEED_fig_6666666_289278_peg_3668, SEED_fig_6666666_289278_peg_1970, SEED_fig_6666666_289278_peg_3311, SEED_fig_6666666_289278_peg_3515, SEED_fig_6666666_289278_peg_1861, SEED_fig_6666666_289278_peg_1593, SEED_fig_6666666_289278_peg_3990, SEED_fig_6666666_289278_peg_2287, SEED_fig_6666666_289278_peg_972, SEED_fig_6666666_289278_peg_4093, SEED_fig_6666666_289278_peg_1736, SEED_fig_6666666_289278_peg_2092, SEED_fig_6666666_289278_peg_1143, SEED_fig_6666666_289278_peg_84, SEED_fig_6666666_289278_peg_710, SEED_fig_6666666_289278_peg_2512, SEED_fig_6666666_289278_peg_2180